Selenoamino acid metabolism in Pseudomonas aeruginosa PA14
Subsystem of AGORA2 Pseudomonas aeruginosa PA14, a genome-scale metabolic model of Pseudomonas aeruginosa PA14, version 2.01. It holds 5 reactions and 10 genes.
Reactions are grouped by the subsystem they have in other AGORA2 strains.

- H2O + selenomethionine ⇌ 2-Oxobutanoate + Methaneselenol + Ammonium in the cytoplasm. Cystathionine Gamma-Lyase (EC 4.4.1.1), encoded by 652611.13.4682.peg.
- H2O + Se-Adenosylselenohomocysteine → Adenosine + Selenohomocysteine in the cytoplasm. Se-Adenosylselenohomocysteine Hydrolase (EC 3.3.1.1), encoded by WP_003137718.1 or CIA_RS14670 or CIA_RS26155.
- Selenohomocysteine + L-serine → H2O + Selenocystathionine in the cytoplasm. Selanocystathionine Beta-Synthase (EC 4.2.1.22), encoded by CIA_RS29670 or WP_004365040.1.
- ATP + H2O + Selenide → AMP + phosphate + Selenophosphate in the cytoplasm. Selenophosphate Synthase (EC 2.7.9.3), encoded by CIA_RS14470 or WP_003099577.1 or WP_003095676.1.
- Selenophosphate + L-Seryl-tRNA(Sec) → H+ + phosphate + L-Selenocysteinyl-tRNA(Sec) in the cytoplasm. selenocysteine synthase (EC 2.9.1.1), encoded by WP_003129570.1.

Genes: 652611.13.4682.peg, WP_003137718.1, CIA_RS14670, CIA_RS26155, WP_003129570.1, CIA_RS29670, WP_004365040.1, CIA_RS14470, WP_003099577.1, WP_003095676.1